One subsystem of meoh_v2_KBase_model (marichards/methanococcus), a genome-scale metabolic model of an organism or community that the file does not name: 4 reactions and 4 genes.
The model file names no subsystems; reactions are grouped by the subsystem or pathway that their identifiers have in BiGG, VMH, KEGG or MetaCyc, so a group may be only a fragment of its pathway.

- NAD + Glycerol-3-phosphate <-> Glycerone-phosphate + NADH + H+ in the cytosol_0. sn-Glycerol-3-phosphate:NAD+ 2-oxidoreductase (EC 1.1.1.8, 1.1.1.94), encoded by kb|g.575.peg.225.
- Glycerol-3-phosphate + Geranylgeranyl diphosphate <-> sn-3-O-(Geranylgeranyl)glycerol 1-phosphate + PPi in the cytosol_0. Geranylgeranylglyceryl phosphate synthase (EC 2.5.1.41), encoded by kb|g.575.peg.7.
- sn-3-O-(Geranylgeranyl)glycerol 1-phosphate + Geranylgeranyl diphosphate <-> 2,3-Bis-O-(geranylgeranyl)glycerol 1-phosphate + PPi in the cytosol_0. Geranylgeranyl diphosphate:sn-3-O-(geranylgeranyl)glycerol (EC 2.5.1.42), encoded by kb|g.575.peg.1677.
- 2,3-Bis-O-(geranylgeranyl)glycerol 1-phosphate + CTP <-> CDP-2,3-bis-O-(geranylgeranyl)-sn-glycerol + PPi in the cytosol_0. CTP:2,3-bis-O-(geranylgeranyl)-sn-glycerol-1-phosphatecytidylyltransferase (EC 2.7.7.67), encoded by kb|g.575.peg.1698.

Subsystem: Glycerophospholipid metabolism